Lactobacillus salivarius strain gul1 (Tjmoutinho/Lactobacillus): Reactions with no subsystem (part 1 of 2)
Organism: Ligilactobacillus salivarius
275 reactions and 204 genes.

- H2O + N-Acyl-L-aspartate ⇌ L-Aspartate + Carboxylic acid in the cytosol. N-Acyl-L-aspartate amidohydrolase (EC 3.5.1.15), encoded by 1624__SBML_DOT9SBML_DOT__peg_._314.
- H2O + gly-asp-L ⇌ Glycine + L-Aspartate in the cytosol. aminopeptidase (EC 3.4.13.18), encoded by 1624__SBML_DOT9SBML_DOT__peg_._82 or 1624__SBML_DOT9SBML_DOT__peg_._1822.
- H2O + Gly-Phe ⇌ Glycine + L-Phenylalanine in the cytosol. Gly-Phe aminopeptidase (EC 3.4.11.2), encoded by 1624__SBML_DOT9SBML_DOT__peg_._82 or 1624__SBML_DOT9SBML_DOT__peg_._1822.
- H2O + L-alanylglycine ⇌ Glycine + L-Alanine in the cytosol. aminopeptidase (EC 3.4.13.18), encoded by 1624__SBML_DOT9SBML_DOT__peg_._82 or 1624__SBML_DOT9SBML_DOT__peg_._1822.
- H2O + Gly-Tyr ⇌ Glycine + L-Tyrosine in the cytosol. Gly-Try aminopeptidase (EC 3.4.11.2), encoded by 1624__SBML_DOT9SBML_DOT__peg_._82 or 1624__SBML_DOT9SBML_DOT__peg_._1822.
- H2O + Gly-Gln ⇌ Glycine + L-Glutamine in the cytosol. aminopeptidase (EC 3.4.13.18), encoded by 1624__SBML_DOT9SBML_DOT__peg_._82 or 1624__SBML_DOT9SBML_DOT__peg_._1822.
- H2O + Gly-Cys ⇌ Glycine + L-Cysteine in the cytosol. Gly-Cys aminopeptidase (EC 3.4.11.2), encoded by 1624__SBML_DOT9SBML_DOT__peg_._82 or 1624__SBML_DOT9SBML_DOT__peg_._1822.
- H2O + gly-glu-L ⇌ L-Glutamate + Glycine in the cytosol. methionyl aminopeptidase, encoded by 1624__SBML_DOT9SBML_DOT__peg_._82 or 1624__SBML_DOT9SBML_DOT__peg_._1822.
- ATP + L-Glutamate + 10-Formyltetrahydrofolate → ADP + Phosphate + H+ + 10-Formyl-THF-L-glutamate in the cytosol. 10-Formyltetrahydrofolate:L-glutamate ligase (ADP-forming) (EC 6.3.2.12, 6.3.2.17), encoded by 1624__SBML_DOT9SBML_DOT__peg_._1809 and 1624__SBML_DOT9SBML_DOT__peg_._1809.
- H2O + ala-L-glu-L ⇌ L-Glutamate + L-Alanine in the cytosol. methionyl aminopeptidase, encoded by 1624__SBML_DOT9SBML_DOT__peg_._82 or 1624__SBML_DOT9SBML_DOT__peg_._1822.
- 2-Oxoglutarate + 4-Hydroxy-L-glutamate ⇌ L-Glutamate + 4-Hydroxy-2-oxoglutarate in the cytosol. 4-Hydroxy-L-glutamate:2-oxoglutarate aminotransferase (EC 2.6.1.23), encoded by 1624__SBML_DOT9SBML_DOT__peg_._1135 or 1624__SBML_DOT9SBML_DOT__peg_._1501 or 1624__SBML_DOT9SBML_DOT__peg_._303.
- ATP + L-Glutamate + H+ ⇌ ADP + L-Glutamyl 1-phosphate in the cytosol. ATP:L-glutamate 1-phosphotransferase (EC 2.7.2.13), encoded by 1624__SBML_DOT9SBML_DOT__peg_._1906.
- 41.2914 ATP + 0.00793966 NAD + 0.00793966 NADP + 0.00793966 CoA + 0.00793966 FAD + 0.00793966 Pyridoxal phosphate + 0.00793966 S-Adenosyl-L-methionine + 0.261005 L-Glutamate + 0.00793966 Heme + 0.00793966 Mn2+ + 0.409331 Glycine + 0.00793966 Zn2+ + 0.267561 L-Alanine + 0.0424026 GTP + 0.323695 L-Lysine + 0.148326 L-Aspartate + 0.00793966 GSH + 0.00793966 Sulfate + 0.193398 L-Arginine + 0.0261242 CTP + 0.261005 L-Glutamine + 0.216753 L-Serine + 0.00793966 TPP + 0.00793966 Cu2+ + 0.113498 L-Methionine + 0.0282247 UTP + 0.00793966 Ca2+ + 0.0544956 L-Tryptophan + 0.176189 L-Phenylalanine + 41.257 H+ + 0.11104 L-Tyrosine + 0.056954 L-Cysteine + 0.00793966 Tetrahydrofolate + 0.00793966 Cl- + 0.34746 L-Leucine + 0.0181428 dATP + 0.00793966 Putrescine + 0.0819482 L-Histidine + 0.161028 L-Proline + 0.148326 L-Asparagine + 0.00793966 Co2+ + 0.307716 L-Valine + 0.186842 L-Threonine + 0.00793966 Calomide + 0.00793966 10-Formyltetrahydrofolate + 0.00793966 K+ + 0.00793966 Riboflavin + 0.00873543 dGTP + 0.00793966 Mg + 0.00793966 Spermidine + 0.270429 L-Isoleucine + 0.00793966 5-Methyltetrahydrofolate + 0.00873543 dCTP + 0.0181428 TTP + 0.00793966 Siroheme + 0.00180606 Bactoprenyl diphosphate + 0.00793966 Fe2+ + 0.00793966 fe3 + 0.00180606 tcam + 0.00793966 ACP + 0.00793966 2-Demethylmenaquinone 8 + 0.00793966 Menaquinone 8 + 0.00858713 phosphatidylethanolamine dioctadecanoyl + 0.00858713 Phosphatidylglycerol dioctadecanoyl + 0.00793966 Ubiquinone-8 + 0.00180606 Peptidoglycan polymer (n subunits) + 0.00180606 glycerol teichoic acid (n=45), linked, unsubstituted + 0.00180606 glycerol teichoic acid (n=45), linked, D-ala substituted + 0.00180606 glycerol teichoic acid (n=45), linked, glucose substituted + 0.00858713 Diisoheptadecanoylphosphatidylethanolamine + 0.00858713 Dianteisoheptadecanoylphosphatidylethanolamine + 0.00858713 Diisoheptadecanoylphosphatidylglycerol + 0.00858713 Dianteisoheptadecanoylphosphatidylglycerol + 0.00180606 Stearoyllipoteichoic acid (n=24), linked, unsubstituted + 0.00180606 Isoheptadecanoyllipoteichoic acid (n=24), linked, unsubstituted + 0.00180606 Anteisoheptadecanoyllipoteichoic acid (n=24), linked, unsubstituted + 0.00180606 Stearoyllipoteichoic acid (n=24), linked, glucose substituted + 0.00180606 Isoheptadecanoyllipoteichoic acid (n=24), linked, glucose substituted + 0.00180606 Anteisoheptadecanoyllipoteichoic acid (n=24), linked, glucose substituted + 0.00180606 Stearoyllipoteichoic acid (n=24), linked, N-acetyl-D-glucosamine + 0.00180606 Isoheptadecanoyllipoteichoic acid (n=24), linked, N-acetyl-D-glucosamine + 0.00180606 Anteisoheptadecanoyllipoteichoic acid (n=24), linked, N-acetyl-D-glucosamine + 0.00180606 Stearoyllipoteichoic acid (n=24), linked, D-alanine substituted + 0.00180606 Isoheptadecanoyllipoteichoic acid (n=24), linked, D-alanine substituted + 0.00180606 Anteisoheptadecanoyllipoteichoic acid (n=24), linked, D-alanine substituted + 0.00858713 Stearoylcardiolipin (B. subtilis) + 0.00858713 Isoheptadecanoylcardiolipin (B. subtilis) + 0.00858713 Anteisoheptadecanoylcardiolipin (B. subtilis) + Protein biosynthesis + DNA replication + RNA transcription → 45.354 H2O + 41.257 ADP + 41.2491 Phosphate + 0.184903 PPi + 0.00793966 Dimethylbenzimidazole + 0.00793966 Cobinamide + Biomass + 0.00793966 apo-ACP + 0.00722423 Peptidoglycan polymer (n-1 subunits) in the cytosol. GramPositiveBiomass auto biomass, no gene assigned.
- Undecaprenyl-diphospho-N-acetylmuramoyl--N-acetylglucosamine-L-ala-D-glu-meso-2-6-diaminopimeloyl-D-ala-D-ala + Peptidoglycan polymer (n-1 subunits) ⇌ Bactoprenyl diphosphate + Peptidoglycan polymer (n subunits) in the cytosol. Peptidoglycan subunit synthesis, encoded by 1624__SBML_DOT9SBML_DOT__peg_._1287 or 1624__SBML_DOT9SBML_DOT__peg_._1675.
- Prenol-45n teichoic acid-glucose substituted + Peptidoglycan polymer (n-1 subunits) → H+ + Undecaprenylphosphate + glycerol teichoic acid (n=45), linked, glucose substituted in the cytosol. Teichoic acid (glucose substituted) export (EC 3.6.3.40), no gene assigned.
- Prenol-45n teichoic acid-alanine substituted + Peptidoglycan polymer (n-1 subunits) → H+ + Undecaprenylphosphate + glycerol teichoic acid (n=45), linked, D-ala substituted in the cytosol. Teichoic acid (D-alanine substituted) export (EC 3.6.3.40), no gene assigned.
- Prenol-45n teichoic acid + Peptidoglycan polymer (n-1 subunits) → H+ + Undecaprenylphosphate + glycerol teichoic acid (n=45), linked, unsubstituted in the cytosol. Teichoic acid (unsubstituted) export (EC 3.6.3.40), no gene assigned.
- H2O + ala-L-Thr-L ⇌ L-Alanine + L-Threonine in the cytosol. methionyl aminopeptidase, encoded by 1624__SBML_DOT9SBML_DOT__peg_._82 or 1624__SBML_DOT9SBML_DOT__peg_._1822.
- H2O + Ala-Gln ⇌ L-Alanine + L-Glutamine in the cytosol. aminopeptidase (EC 3.4.13.18), encoded by 1624__SBML_DOT9SBML_DOT__peg_._82 or 1624__SBML_DOT9SBML_DOT__peg_._1822.
- H2O + ala-L-asp-L ⇌ L-Alanine + L-Aspartate in the cytosol. aminopeptidase (EC 3.4.13.18), encoded by 1624__SBML_DOT9SBML_DOT__peg_._82 or 1624__SBML_DOT9SBML_DOT__peg_._1822.
- H2O + Ala-His ⇌ L-Alanine + L-Histidine in the cytosol. aminopeptidase (EC 3.4.13.18), encoded by 1624__SBML_DOT9SBML_DOT__peg_._82 or 1624__SBML_DOT9SBML_DOT__peg_._1822.
- H2O + H+ + met-L-ala-L ⇌ L-Alanine + L-Methionine in the cytosol. methionyl aminopeptidase, encoded by 1624__SBML_DOT9SBML_DOT__peg_._82 or 1624__SBML_DOT9SBML_DOT__peg_._1822.
- H2O + Gly-Met ⇌ Glycine + L-Methionine in the cytosol. aminopeptidase (EC 3.4.13.18), encoded by 1624__SBML_DOT9SBML_DOT__peg_._82 or 1624__SBML_DOT9SBML_DOT__peg_._1822.
- H2O + Gly-Leu ⇌ Glycine + L-Leucine in the cytosol. Gly-Leu aminopeptidase (EC 3.4.11.2), encoded by 1624__SBML_DOT9SBML_DOT__peg_._82 or 1624__SBML_DOT9SBML_DOT__peg_._1822.
- H2O + Glycodeoxycholate ⇌ Glycine + Deoxycholate in the cytosol. Glycodeoxycholate amidohydrolase (EC 3.5.1.24), encoded by 1624__SBML_DOT9SBML_DOT__peg_._123 or 1624__SBML_DOT9SBML_DOT__peg_._1647.
- H2O + gly-asn-L ⇌ Glycine + L-Asparagine in the cytosol. methionyl aminopeptidase, encoded by 1624__SBML_DOT9SBML_DOT__peg_._82 or 1624__SBML_DOT9SBML_DOT__peg_._1822.
- H2O + Taurodeoxycholate ⇌ Taurine + Deoxycholate in the cytosol. Taurodeoxycholate amidohydrolase (EC 3.5.1.24), encoded by 1624__SBML_DOT9SBML_DOT__peg_._123 or 1624__SBML_DOT9SBML_DOT__peg_._1647.
- ATP + L-Tyrosine + L-Cysteine + 1-deoxy-D-xylulose5-phosphate → H2O + CO2 + PPi + AMP + L-Alanine + 2 H+ + 4-Methyl-5--2-phosphoethyl-thiazole + 4-Hydroxy-benzylalcohol in the cytosol. thiazole phosphate synthesis, encoded by 1624__SBML_DOT9SBML_DOT__peg_._1607.
- H2O + O-Acylcarnitine ⇌ Carboxylic acid + H+ + Carnitine in the cytosol. O-Acylcarnitine acylhydrolase (EC 3.1.1.28), encoded by 1624__SBML_DOT9SBML_DOT__peg_._1883.
- H2O + Acyl-CoA ⇌ CoA + Carboxylic acid + 2 H+ in the cytosol. Acyl-CoA hydrolase (EC 3.1.2.18, 3.1.2.19, 3.1.2.20), encoded by 1624__SBML_DOT9SBML_DOT__peg_._531.
- H2O + Amide ⇌ NH3 + Carboxylic acid in the cytosol. rxn07056 (EC 3.5.1.1, 3.5.1.12, 3.5.1.19), encoded by 1624__SBML_DOT9SBML_DOT__peg_._1334 or 1624__SBML_DOT9SBML_DOT__peg_._700.
- CoA + Myristoyl-ACP ⇌ Myristoyl-CoA + ACP in the cytosol. [Acyl-carrier-protein] acetyltransferase, encoded by 1624__SBML_DOT9SBML_DOT__peg_._1269.
- CoA + H+ + Octodecanoyl-ACP ⇌ strcoa + ACP in the cytosol. stearyl-ACP:[acyl-carrier-protein] transferase (EC 2.3.1.3), encoded by 1624__SBML_DOT9SBML_DOT__peg_._1269.
- CoA + 2 H+ + 13-methyl-tetra-decanoyl-ACP ⇌ fa3coa + ACP in the cytosol. 13-methyl-tetra-decanoyl-ACP:[acyl-carrier-protein] transferase (EC 2.3.1.0), encoded by 1624__SBML_DOT9SBML_DOT__peg_._1269.
- 2-Methylbutyryl-CoA + ACP ⇌ CoA + H+ + 2-methylbutyryl-ACP in the cytosol. 2-methylbutanoyl-CoA:[acyl-carrier-protein] transferase (EC 2.3.1.0), encoded by 1624__SBML_DOT9SBML_DOT__peg_._1269.
- Malonyl-acyl-carrierprotein- + 2-methylbutyryl-ACP → CO2 + ACP + 4-methyl-3-oxo-hexanoyl-ACP in the cytosol. 4-methyl-3-oxo-hexanoyl-ACP:malonyl-[acyl-carrier-protein] C-acyltransferase (decarboxylating) (EC 2.3.1.0), encoded by (1624__SBML_DOT9SBML_DOT__peg_._1267 or 1624__SBML_DOT9SBML_DOT__peg_._1980) and 1624__SBML_DOT9SBML_DOT__peg_._1271.
- Isobutyryl-CoA + ACP ⇌ CoA + H+ + isobutyryl-ACP in the cytosol. 2-methylpropionyl-CoA:[acyl-carrier-protein] transferase (EC 2.3.1.0), encoded by 1624__SBML_DOT9SBML_DOT__peg_._1269.
- Malonyl-acyl-carrierprotein- + isobutyryl-ACP → CO2 + ACP + 4-methyl-3-oxo-pentanoyl-ACP in the cytosol. 2-methylpropionyl-ACP:malonyl-[acyl-carrier-protein] C-acyltransferase (decarboxylating) (EC 2.3.1.0), encoded by (1624__SBML_DOT9SBML_DOT__peg_._1267 or 1624__SBML_DOT9SBML_DOT__peg_._1980) and 1624__SBML_DOT9SBML_DOT__peg_._1271.
- CoA + 2 H+ + 14-methyl-hexa-decanoyl-ACP ⇌ fa12coa + ACP in the cytosol. 14-methyl-hexa-decanoyl-ACP:[acyl-carrier-protein] transferase (EC 2.3.1.0), encoded by 1624__SBML_DOT9SBML_DOT__peg_._1269.
- Glycerol-3-phosphate + fa12coa → CoA + 1-anteisoheptadecanoyl-sn-glycerol 3-phosphate in the cytosol. anteisoheptadecanoyl-glycerol-3-phosphate O-acyltransferase (EC 2.3.1.15), no gene assigned.
- fa12coa + 1-anteisoheptadecanoyl-sn-glycerol 3-phosphate → CoA + H+ + 1,2-dianteisoheptadecanoyl-sn-glycerol 3-phosphate in the cytosol. anteisoheptadecanoyl-1-acylglycerol-3-phosphate O-acyltransferase (EC 2.3.1.51), no gene assigned.
- ATP + 1,2-Dianteisoheptadecanoyl-sn-glycerol ⇌ ADP + 1,2-dianteisoheptadecanoyl-sn-glycerol 3-phosphate in the cytosol. anteisoheptadecanoyl-Diacylglycerol kinase (EC 2.7.1.107), encoded by 1624__SBML_DOT9SBML_DOT__peg_._1644.
- CTP + 1,2-dianteisoheptadecanoyl-sn-glycerol 3-phosphate ⇌ PPi + H+ + CDP-1,2-dianteisoheptadecanoylglycerol in the cytosol. anteisoheptadecanoyl-phosphatidate cytidylyltransferase (EC 2.7.7.41), encoded by 1624__SBML_DOT9SBML_DOT__peg_._1377.
- Glycerol-3-phosphate + CDP-1,2-dianteisoheptadecanoylglycerol ⇌ CMP + Dianteisoheptadecanoylphosphatidylglycerophosphate in the cytosol. anteisoheptadecanoyl-CDPdiacylglycerol:sn-glycerol-3-phosphate 3-phosphatidyltransferase (EC 2.7.8.5), encoded by 1624__SBML_DOT9SBML_DOT__peg_._1871.
- H2O + Dianteisoheptadecanoylphosphatidylglycerophosphate → Phosphate + H+ + Dianteisoheptadecanoylphosphatidylglycerol in the cytosol. anteisoheptadecanoyl-Phosphatidylglycerophosphate phosphohydrolase (EC 3.1.3.27), no gene assigned.
- 2 Dianteisoheptadecanoylphosphatidylglycerol → Glycerol + Anteisoheptadecanoylcardiolipin (B. subtilis) in the cytosol. anteisoheptadecanoyl-cardiolipin synthase, no gene assigned.
- H2O + Glycerophosphoglycerol ⇌ H+ + Glycerol-3-phosphate + Glycerol in the cytosol. Glycerophosphodiester phosphodiesterase (Glycerophosphoglycerol) (EC 3.1.4.46), encoded by 1624__SBML_DOT9SBML_DOT__peg_._415 or 1624__SBML_DOT9SBML_DOT__peg_._511.
- Glycerol-3-phosphate + CDP-1,2-diisopentadecanoylglycerol ⇌ CMP + Diisopentadecanoylphosphatidylglycerophosphate in the cytosol. isopentadecanoyl-CDPdiacylglycerol:sn-glycerol-3-phosphate 3-phosphatidyltransferase (EC 2.7.8.5), encoded by 1624__SBML_DOT9SBML_DOT__peg_._1871.
- Glycerol-3-phosphate + CDP-1,2-dianteisopentadecanoylglycerol ⇌ CMP + Dianteisopentadecanoylphosphatidylglycerophosphate in the cytosol. anteisopentadecanoyl-CDPdiacylglycerol:sn-glycerol-3-phosphate 3-phosphatidyltransferase (EC 2.7.8.5), encoded by 1624__SBML_DOT9SBML_DOT__peg_._1871.
- Glycerol-3-phosphate + CDP-1,2-dihexadecanoylglycerol ⇌ CMP + Phosphatidylglycerophosphate dihexadecanoyl in the cytosol. Phosphatidylglycerol synthase (n-C16:0) (EC 2.7.8.5), encoded by 1624__SBML_DOT9SBML_DOT__peg_._1871.
- Glycerol-3-phosphate + CDP-1,2-dioctadec-11-enoylglycerol ⇌ CMP + Phosphatidylglycerophosphate dioctadec-11-enoyl in the cytosol. Phosphatidylglycerol synthase (n-C18:1) (EC 2.7.8.5), encoded by 1624__SBML_DOT9SBML_DOT__peg_._1871.
- Glycerol-3-phosphate + CDP-1,2-diisohexadecanoylglycerol ⇌ CMP + Diisohexadecanoylphosphatidylglycerophosphate in the cytosol. isohexadecanoyl-CDPdiacylglycerol:sn-glycerol-3-phosphate 3-phosphatidyltransferase (EC 2.7.8.5), encoded by 1624__SBML_DOT9SBML_DOT__peg_._1871.
- Glycerol-3-phosphate + Menaquinone 8 → Glycerone-phosphate + Menaquinol 8 in the cytosol. glycerol-3-phosphate dehydrogenase (menaquinone-8) (EC 1.1.99.5), encoded by 1624__SBML_DOT9SBML_DOT__peg_._933.
- H2O + Glycerone-phosphate → Phosphate + Glycerone in the cytosol. Glycerone phosphate phosphohydrolase (alkaline optimum) (EC 3.1.3.1, 3.1.3.2), encoded by 1624__SBML_DOT9SBML_DOT__peg_._136.
- Glycerol-3-phosphate + CDP-1,2-dioctadecanoylglycerol ⇌ CMP + Phosphatidylglycerophosphate dioctadecanoyl in the cytosol. Phosphatidylglycerol synthase (n-C18:0) (EC 2.7.8.5), encoded by 1624__SBML_DOT9SBML_DOT__peg_._1871.
- Glycerol-3-phosphate + CDP-1,2-ditetradec-7-enoylglycerol ⇌ CMP + Phosphatidylglycerophosphate ditetradec-7-enoyl in the cytosol. Phosphatidylglycerol synthase (n-C14:1) (EC 2.7.8.5), encoded by 1624__SBML_DOT9SBML_DOT__peg_._1871.
- Glycerol-3-phosphate + CDP-1,2-ditetradecanoylglycerol ⇌ CMP + Phosphatidylglycerophosphate ditetradecanoyl in the cytosol. Phosphatidylglycerol synthase (n-C14:0) (EC 2.7.8.5), encoded by 1624__SBML_DOT9SBML_DOT__peg_._1871.
- Glycerol-3-phosphate + CDP-1,2-diisoheptadecanoylglycerol ⇌ CMP + Diisoheptadecanoylphosphatidylglycerophosphate in the cytosol. isoheptadecanoyl-CDPdiacylglycerol:sn-glycerol-3-phosphate 3-phosphatidyltransferase (EC 2.7.8.5), encoded by 1624__SBML_DOT9SBML_DOT__peg_._1871.
- H2O + Diisoheptadecanoylphosphatidylglycerophosphate → Phosphate + H+ + Diisoheptadecanoylphosphatidylglycerol in the cytosol. isoheptadecanoyl-Phosphatidylglycerophosphate phosphohydrolase (EC 3.1.3.27), no gene assigned.
- 2 Diisoheptadecanoylphosphatidylglycerol → Glycerol + Isoheptadecanoylcardiolipin (B. subtilis) in the cytosol. isoheptadecanoyl-cardiolipin synthase, no gene assigned.
- Glycerol-3-phosphate + CDP-1,2-diisotetradecanoylglycerol ⇌ CMP + Diisotetradecanoylphosphatidylglycerophosphate in the cytosol. isotetradecanoyl-CDPdiacylglycerol:sn-glycerol-3-phosphate 3-phosphatidyltransferase (EC 2.7.8.5), encoded by 1624__SBML_DOT9SBML_DOT__peg_._1871.
- Glycerol-3-phosphate + CDP-1,2-didodecanoylglycerol ⇌ CMP + Phosphatidylglycerophosphate didodecanoyl in the cytosol. Phosphatidylglycerol synthase (n-C12:0) (EC 2.7.8.5), encoded by 1624__SBML_DOT9SBML_DOT__peg_._1871.
- Glycerol-3-phosphate + CDP-1,2-dihexadec-9-enoylglycerol ⇌ CMP + Phosphatidylglycerophosphate dihexadec-9-enoyl in the cytosol. Phosphatidylglycerol synthase (n-C16:1) (EC 2.7.8.5), encoded by 1624__SBML_DOT9SBML_DOT__peg_._1871.
- 2 H+ + Glycerol-3-phosphate + ocdca → H2O + 2-octadecanoyl-sn-glycerol 3-phosphate in the cytosol. Lysophospholipase L2 (2-acylglycerophosphotidate, n-C18:0) (EC 3.1.1.5), no gene assigned.
- H+ + ocdca + 2-octadecanoyl-sn-glycerol 3-phosphate → H2O + 1,2-dioctadecanoyl-sn-glycerol 3-phosphate in the cytosol. Phospholipase A1 (phosphatidate, n-C18:0) (periplasm) (EC 3.1.1.32), no gene assigned.
- CTP + 1,2-dioctadecanoyl-sn-glycerol 3-phosphate ⇌ PPi + H+ + CDP-1,2-dioctadecanoylglycerol in the cytosol. CDP-diacylglycerol synthetase (n-C18:0) (EC 2.7.7.41), encoded by 1624__SBML_DOT9SBML_DOT__peg_._1377.
- ATP + 1,2-Diacyl-sn-glycerol dioctadecanoyl ⇌ ADP + 1,2-dioctadecanoyl-sn-glycerol 3-phosphate in the cytosol. diacylglycerol kinase (n-C18:0) (EC 2.7.1.107), encoded by 1624__SBML_DOT9SBML_DOT__peg_._1644.
- Glycerol-3-phosphate + fa11coa → CoA + 1-isoheptadecanoyl-sn-glycerol 3-phosphate in the cytosol. isoheptadecanoyl-glycerol-3-phosphate O-acyltransferase (EC 2.3.1.15), no gene assigned.
- fa11coa + 1-isoheptadecanoyl-sn-glycerol 3-phosphate → CoA + H+ + 1,2-diisoheptadecanoyl-sn-glycerol 3-phosphate in the cytosol. isoheptadecanoyl-1-acylglycerol-3-phosphate O-acyltransferase (EC 2.3.1.51), no gene assigned.
- ATP + 1,2-Diisoheptadecanoyl-sn-glycerol ⇌ ADP + 1,2-diisoheptadecanoyl-sn-glycerol 3-phosphate in the cytosol. isoheptadecanoyl-Diacylglycerol kinase (EC 2.7.1.107), encoded by 1624__SBML_DOT9SBML_DOT__peg_._1644.
- CTP + 1,2-diisoheptadecanoyl-sn-glycerol 3-phosphate ⇌ PPi + H+ + CDP-1,2-diisoheptadecanoylglycerol in the cytosol. isoheptadecanoyl-phosphatidate cytidylyltransferase (EC 2.7.7.41), encoded by 1624__SBML_DOT9SBML_DOT__peg_._1377.
- L-Serine + CDP-1,2-diisoheptadecanoylglycerol → CMP + 2 H+ + Diisoheptadecanoylphosphatidylserine in the cytosol. isoheptadecanoyl-CDPdiacylglycerol-serine O-phosphatidyltransferase (EC 2.7.8.8), no gene assigned.
- 2 H+ + Diisoheptadecanoylphosphatidylserine → CO2 + Diisoheptadecanoylphosphatidylethanolamine in the cytosol. isoheptadecanoyl-phosphatidylserine decarboxylase (EC 4.1.1.65), no gene assigned.
- L-Serine + CDP-1,2-dianteisoheptadecanoylglycerol → CMP + 2 H+ + Dianteisoheptadecanoylphosphatidylserine in the cytosol. anteisoheptadecanoyl-CDPdiacylglycerol-serine O-phosphatidyltransferase (EC 2.7.8.8), no gene assigned.
- 2 H+ + Dianteisoheptadecanoylphosphatidylserine → CO2 + Dianteisoheptadecanoylphosphatidylethanolamine in the cytosol. anteisoheptadecanoyl-phosphatidylserine decarboxylase (EC 4.1.1.65), no gene assigned.
- CoA + 2 H+ + 12-methyl-tetra-decanoyl-ACP ⇌ fa4coa + ACP in the cytosol. 12-methyl-tetra-decanoyl-ACP:[acyl-carrier-protein] transferase (EC 2.3.1.0), encoded by 1624__SBML_DOT9SBML_DOT__peg_._1269.
- CoA + 2 H+ + 12-methyl-tridecanoyl-ACP ⇌ fa1coa + ACP in the cytosol. 12-methyl-tridecanoyl-ACP:[acyl-carrier-protein] transferase (EC 2.3.1.0), encoded by 1624__SBML_DOT9SBML_DOT__peg_._1269.
- CoA + 2 H+ + 15-methyl-hexa-decanoyl-ACP ⇌ fa11coa + ACP in the cytosol. 15-methyl-hexa-decanoyl-ACP:[acyl-carrier-protein] transferase (EC 2.3.1.0), encoded by 1624__SBML_DOT9SBML_DOT__peg_._1269.
- CoA + 2 H+ + 14-methyl-pentadecanoyl-ACP ⇌ fa6coa + ACP in the cytosol. 14-methyl-pentadecanoyl-ACP:[acyl-carrier-protein] transferase (EC 2.3.1.0), encoded by 1624__SBML_DOT9SBML_DOT__peg_._1269.
- Isovaleryl-CoA + ACP ⇌ CoA + H+ + isovaleryl-ACP in the cytosol. 3-methylbutanoyl-CoA:[acyl-carrier-protein] transferase (EC 2.3.1.0), encoded by 1624__SBML_DOT9SBML_DOT__peg_._1269.
- Malonyl-acyl-carrierprotein- + isovaleryl-ACP → CO2 + ACP + 5-methyl-3-oxo-hexanoyl-ACP in the cytosol. 3-methylbutanoyl-ACP:malonyl-[acyl-carrier-protein] C-acyltransferase (decarboxylating) (EC 2.3.1.0), encoded by (1624__SBML_DOT9SBML_DOT__peg_._1267 or 1624__SBML_DOT9SBML_DOT__peg_._1980) and 1624__SBML_DOT9SBML_DOT__peg_._1271.
- NADPH + H+ + 5-methyl-3-oxo-hexanoyl-ACP → NADP + 5-methyl-3-hydroxy-hexanoyl-ACP in the cytosol. 5-methyl-3-oxo-hexanoyl-ACP:NADP+ oxidoreductase (EC 1.1.1.0), no gene assigned.
- 5-methyl-3-hydroxy-hexanoyl-ACP → H2O + 5-methyl-trans-hex-2-enoyl-ACP in the cytosol. 5-methyl-3-hydroxy-hexanoyl-ACP hydro-lyase (EC 4.2.1.0), no gene assigned.
- NADH + H+ + 5-methyl-trans-hex-2-enoyl-ACP → NAD + 5-methyl-hexanoyl-ACP in the cytosol. 5-methyl-trans-hex-2-enoyl-ACP:NAD+ oxidoreductase (A-specific) (EC 1.3.1.0), encoded by 1624__SBML_DOT9SBML_DOT__peg_._1277.
- Malonyl-acyl-carrierprotein- + 5-methyl-hexanoyl-ACP → CO2 + ACP + 7-methyl-3-oxo-octanoyl-ACP in the cytosol. 5-methyl-hexanoyl-ACP:malonyl-[acyl-carrier-protein] C-acyltransferase (decarboxylating) (EC 2.3.1.0), encoded by (1624__SBML_DOT9SBML_DOT__peg_._1267 or 1624__SBML_DOT9SBML_DOT__peg_._1980) and 1624__SBML_DOT9SBML_DOT__peg_._1271.
- NADPH + H+ + 7-methyl-3-oxo-octanoyl-ACP → NADP + 7-methyl-3-hydroxy-octanoyl-ACP in the cytosol. 7-methyl-3-oxo-octanoyl-ACP:NADP+ oxidoreductase (EC 1.1.1.0), no gene assigned.
- 7-methyl-3-hydroxy-octanoyl-ACP → H2O + 7-methyl-trans-oct-2-enoyl-ACP in the cytosol. 7-methyl-3-hydroxy-octanoyl-ACP hydro-lyase (EC 4.2.1.0), no gene assigned.
- NADH + H+ + 7-methyl-trans-oct-2-enoyl-ACP → NAD + 7-methyl-octanoyl-ACP in the cytosol. 7-methyl-trans-oct-2-enoyl-ACP:NAD+ oxidoreductase (A-specific) (EC 1.3.1.0), encoded by 1624__SBML_DOT9SBML_DOT__peg_._1277.
- Malonyl-acyl-carrierprotein- + 7-methyl-octanoyl-ACP → CO2 + ACP + 9-methyl-3-oxo-decanoyl-ACP in the cytosol. 7-methyl-octanoyl-ACP:malonyl-[acyl-carrier-protein] C-acyltransferase (decarboxylating) (EC 2.3.1.0), encoded by (1624__SBML_DOT9SBML_DOT__peg_._1267 or 1624__SBML_DOT9SBML_DOT__peg_._1980) and 1624__SBML_DOT9SBML_DOT__peg_._1271.
- NADPH + H+ + 9-methyl-3-oxo-decanoyl-ACP → NADP + 9-methyl-3-hydroxy-decanoyl-ACP in the cytosol. 9-methyl-3-oxo-decanoyl-ACP:NADP+ oxidoreductase (EC 1.1.1.0), no gene assigned.
- 9-methyl-3-hydroxy-decanoyl-ACP → H2O + 9-methyl-trans-dec-2-enoyl-ACP in the cytosol. 9-methyl-3-hydroxy-decanoyl-ACP hydro-lyase (EC 4.2.1.0), no gene assigned.
- NADH + H+ + 9-methyl-trans-dec-2-enoyl-ACP → NAD + 9-methyl-decanoyl-ACP in the cytosol. 9-methyl-trans-dec-2-enoyl-ACP:NAD+ oxidoreductase (A-specific) (EC 1.3.1.0), encoded by 1624__SBML_DOT9SBML_DOT__peg_._1277.
- Malonyl-acyl-carrierprotein- + 9-methyl-decanoyl-ACP → CO2 + ACP + 11-methyl-3-oxo-dodecanoyl-ACP in the cytosol. 9-methyl-decanoyl-ACP:malonyl-[acyl-carrier-protein] C-acyltransferase (decarboxylating) (EC 2.3.1.0), encoded by (1624__SBML_DOT9SBML_DOT__peg_._1267 or 1624__SBML_DOT9SBML_DOT__peg_._1980) and 1624__SBML_DOT9SBML_DOT__peg_._1271.
- NADPH + H+ + 11-methyl-3-oxo-dodecanoyl-ACP → NADP + 11-methyl-3-hydroxy-dodecanoyl-ACP in the cytosol. 11-methyl-3-oxo-dodecanoyl-ACP:NADP+ oxidoreductase (EC 1.1.1.0), no gene assigned.
- 11-methyl-3-hydroxy-dodecanoyl-ACP → H2O + 11-methyl-trans-dodec-2-enoyl-ACP in the cytosol. 11-methyl-3-hydroxy-dodecanoyl-ACP hydro-lyase (EC 4.2.1.0), no gene assigned.
- NADH + H+ + 11-methyl-trans-dodec-2-enoyl-ACP → NAD + 11-methyl-dodecanoyl-ACP in the cytosol. 11-methyl-trans-dodec-2-enoyl-ACP:NAD+ oxidoreductase (A-specific) (EC 1.3.1.0), encoded by 1624__SBML_DOT9SBML_DOT__peg_._1277.
- Malonyl-acyl-carrierprotein- + 11-methyl-dodecanoyl-ACP → CO2 + ACP + 13-methyl-3-oxo-tetra-decanoyl-ACP in the cytosol. 11-methyl-dodecanoyl-ACP:malonyl-[acyl-carrier-protein] C-acyltransferase (decarboxylating) (EC 2.3.1.0), encoded by (1624__SBML_DOT9SBML_DOT__peg_._1267 or 1624__SBML_DOT9SBML_DOT__peg_._1980) and 1624__SBML_DOT9SBML_DOT__peg_._1271.
- NADPH + H+ + 13-methyl-3-oxo-tetra-decanoyl-ACP → NADP + 13-methyl-3-hydroxy-tetra-decanoyl-ACP in the cytosol. 13-methyl-3-oxo-tetra-decanoyl-ACP:NADP+ oxidoreductase (EC 1.1.1.0), no gene assigned.
- 13-methyl-3-hydroxy-tetra-decanoyl-ACP → H2O + 13-methyl-trans-tetra-dec-2-enoyl-ACP in the cytosol. 13-methyl-3-hydroxy-tetra-decanoyl-ACP hydro-lyase (EC 4.2.1.0), no gene assigned.
- NADH + H+ + 13-methyl-trans-tetra-dec-2-enoyl-ACP → NAD + 13-methyl-tetra-decanoyl-ACP in the cytosol. 13-methyl-trans-tetra-dec-2-enoyl-ACP:NAD+ oxidoreductase (A-specific) (EC 1.3.1.0), encoded by 1624__SBML_DOT9SBML_DOT__peg_._1277.
- Malonyl-acyl-carrierprotein- + 13-methyl-tetra-decanoyl-ACP → CO2 + ACP + 15-methyl-3-oxo-hexa-decanoyl-ACP in the cytosol. 13-methyl-tetra-decanoyl-ACP:malonyl-[acyl-carrier-protein] C-acyltransferase (decarboxylating) (EC 2.3.1.0), encoded by (1624__SBML_DOT9SBML_DOT__peg_._1267 or 1624__SBML_DOT9SBML_DOT__peg_._1980) and 1624__SBML_DOT9SBML_DOT__peg_._1271.
- NADPH + H+ + 15-methyl-3-oxo-hexa-decanoyl-ACP → NADP + 15-methyl-3-hydroxy-hexa-decanoyl-ACP in the cytosol. 15-methyl-3-oxo-hexa-decanoyl-ACP:NADP+ oxidoreductase (EC 1.1.1.0), no gene assigned.
- 15-methyl-3-hydroxy-hexa-decanoyl-ACP → H2O + 15-methyl-trans-hexa-dec-2-enoyl-ACP in the cytosol. 15-methyl-3-hydroxy-hexa-decanoyl-ACP hydro-lyase (EC 4.2.1.0), no gene assigned.
- NADH + H+ + 15-methyl-trans-hexa-dec-2-enoyl-ACP → NAD + 15-methyl-hexa-decanoyl-ACP in the cytosol. 15-methyl-trans-hexa-dec-2-enoyl-ACP:NAD+ oxidoreductase (A-specific) (EC 1.3.1.0), encoded by 1624__SBML_DOT9SBML_DOT__peg_._1277.
- NADPH + H+ + 4-methyl-3-oxo-hexanoyl-ACP → NADP + 4-methyl-3-hydroxy-hexanoyl-ACP in the cytosol. 4-methyl-3-oxo-hexanoyl-ACP:NADP+ oxidoreductase (EC 1.1.1.0), no gene assigned.
- 4-methyl-3-hydroxy-hexanoyl-ACP → H2O + 4-methyl-trans-hex-2-enoyl-ACP in the cytosol. 4-methyl-3-hydroxy-hexanoyl-ACP hydro-lyase (EC 4.2.1.0), no gene assigned.
- NADH + H+ + 4-methyl-trans-hex-2-enoyl-ACP → NAD + 4-methyl-hexanoyl-ACP in the cytosol. 4-methyl-trans-hex-2-enoyl-ACP:NAD+ oxidoreductase (A-specific) (EC 1.3.1.0), encoded by 1624__SBML_DOT9SBML_DOT__peg_._1277.
- Malonyl-acyl-carrierprotein- + 4-methyl-hexanoyl-ACP → CO2 + ACP + 6-methyl-3-oxo-octanoyl-ACP in the cytosol. 4-methyl-hexanoyl-ACP:malonyl-[acyl-carrier-protein] C-acyltransferase (decarboxylating) (EC 2.3.1.0), encoded by (1624__SBML_DOT9SBML_DOT__peg_._1267 or 1624__SBML_DOT9SBML_DOT__peg_._1980) and 1624__SBML_DOT9SBML_DOT__peg_._1271.
- NADPH + H+ + 6-methyl-3-oxo-octanoyl-ACP → NADP + 6-methyl-3-hydroxy-octanoyl-ACP in the cytosol. 6-methyl-3-oxo-octanoyl-ACP:NADP+ oxidoreductase (EC 1.1.1.0), no gene assigned.
- 6-methyl-3-hydroxy-octanoyl-ACP → H2O + 6-methyl-trans-oct-2-enoyl-ACP in the cytosol. 6-methyl-3-hydroxy-octanoyl-ACP hydro-lyase (EC 4.2.1.0), no gene assigned.
- NADH + H+ + 6-methyl-trans-oct-2-enoyl-ACP → NAD + 6-methyl-octanoyl-ACP in the cytosol. 6-methyl-trans-oct-2-enoyl-ACP:NAD+ oxidoreductase (A-specific) (EC 1.3.1.0), encoded by 1624__SBML_DOT9SBML_DOT__peg_._1277.
- Malonyl-acyl-carrierprotein- + 6-methyl-octanoyl-ACP → CO2 + ACP + 8-methyl-3-oxo-decanoyl-ACP in the cytosol. 6-methyl-octanoyl-ACP:malonyl-[acyl-carrier-protein] C-acyltransferase (decarboxylating) (EC 2.3.1.0), encoded by (1624__SBML_DOT9SBML_DOT__peg_._1267 or 1624__SBML_DOT9SBML_DOT__peg_._1980) and 1624__SBML_DOT9SBML_DOT__peg_._1271.
- NADPH + H+ + 8-methyl-3-oxo-decanoyl-ACP → NADP + 8-methyl-3-hydroxy-decanoyl-ACP in the cytosol. 8-methyl-3-oxo-decanoyl-ACP:NADP+ oxidoreductase (EC 1.1.1.0), no gene assigned.
- 8-methyl-3-hydroxy-decanoyl-ACP → H2O + 8-methyl-trans-dec-2-enoyl-ACP in the cytosol. 8-methyl-3-hydroxy-decanoyl-ACP hydro-lyase (EC 4.2.1.0), no gene assigned.
- NADH + H+ + 8-methyl-trans-dec-2-enoyl-ACP → NAD + 8-methyl-decanoyl-ACP in the cytosol. 8-methyl-trans-dec-2-enoyl-ACP:NAD+ oxidoreductase (A-specific) (EC 1.3.1.0), encoded by 1624__SBML_DOT9SBML_DOT__peg_._1277.
- Malonyl-acyl-carrierprotein- + 8-methyl-decanoyl-ACP → CO2 + ACP + 10-methyl-3-oxo-dodecanoyl-ACP in the cytosol. 8-methyl-decanoyl-ACP:malonyl-[acyl-carrier-protein] C-acyltransferase (decarboxylating) (EC 2.3.1.0), encoded by (1624__SBML_DOT9SBML_DOT__peg_._1267 or 1624__SBML_DOT9SBML_DOT__peg_._1980) and 1624__SBML_DOT9SBML_DOT__peg_._1271.
- NADPH + H+ + 10-methyl-3-oxo-dodecanoyl-ACP → NADP + 10-methyl-3-hydroxy-dodecanoyl-ACP in the cytosol. 10-methyl-3-oxo-dodecanoyl-ACP:NADP+ oxidoreductase (EC 1.1.1.0), no gene assigned.
- 10-methyl-3-hydroxy-dodecanoyl-ACP → H2O + 10-methyl-trans-dodec-2-enoyl-ACP in the cytosol. 10-methyl-3-hydroxy-dodecanoyl-ACP hydro-lyase (EC 4.2.1.0), no gene assigned.
- NADH + H+ + 10-methyl-trans-dodec-2-enoyl-ACP → NAD + 10-methyl-dodecanoyl-ACP in the cytosol. 10-methyl-trans-dodec-2-enoyl-ACP:NAD+ oxidoreductase (A-specific) (EC 1.3.1.0), encoded by 1624__SBML_DOT9SBML_DOT__peg_._1277.
- Malonyl-acyl-carrierprotein- + 10-methyl-dodecanoyl-ACP → CO2 + ACP + 12-methyl-3-oxo-tetra-decanoyl-ACP in the cytosol. 10-methyl-dodecanoyl-ACP:malonyl-[acyl-carrier-protein] C-acyltransferase (decarboxylating) (EC 2.3.1.0), encoded by (1624__SBML_DOT9SBML_DOT__peg_._1267 or 1624__SBML_DOT9SBML_DOT__peg_._1980) and 1624__SBML_DOT9SBML_DOT__peg_._1271.
- NADPH + H+ + 12-methyl-3-oxo-tetra-decanoyl-ACP → NADP + 12-methyl-3-hydroxy-tetra-decanoyl-ACP in the cytosol. 12-methyl-3-oxo-tetra-decanoyl-ACP:NADP+ oxidoreductase (EC 1.1.1.0), no gene assigned.
- 12-methyl-3-hydroxy-tetra-decanoyl-ACP → H2O + 12-methyl-trans-tetra-dec-2-enoyl-ACP in the cytosol. 12-methyl-3-hydroxy-tetra-decanoyl-ACP hydro-lyase (EC 4.2.1.0), no gene assigned.
- NADH + H+ + 12-methyl-trans-tetra-dec-2-enoyl-ACP → NAD + 12-methyl-tetra-decanoyl-ACP in the cytosol. 12-methyl-trans-tetra-dec-2-enoyl-ACP:NAD+ oxidoreductase (A-specific) (EC 1.3.1.0), encoded by 1624__SBML_DOT9SBML_DOT__peg_._1277.
- Malonyl-acyl-carrierprotein- + 12-methyl-tetra-decanoyl-ACP → CO2 + ACP + 14-methyl-3-oxo-hexa-decanoyl-ACP in the cytosol. 12-methyl-tetra-decanoyl-ACP:malonyl-[acyl-carrier-protein] C-acyltransferase (decarboxylating) (EC 2.3.1.0), encoded by (1624__SBML_DOT9SBML_DOT__peg_._1267 or 1624__SBML_DOT9SBML_DOT__peg_._1980) and 1624__SBML_DOT9SBML_DOT__peg_._1271.
- NADPH + H+ + 14-methyl-3-oxo-hexa-decanoyl-ACP → NADP + 14-methyl-3-hydroxy-hexa-decanoyl-ACP in the cytosol. 14-methyl-3-oxo-hexa-decanoyl-ACP:NADP+ oxidoreductase (EC 1.1.1.0), no gene assigned.
- 14-methyl-3-hydroxy-hexa-decanoyl-ACP → H2O + 14-methyl-trans-hexa-dec-2-enoyl-ACP in the cytosol. 14-methyl-3-hydroxy-hexa-decanoyl-ACP hydro-lyase (EC 4.2.1.0), no gene assigned.
- NADH + H+ + 14-methyl-trans-hexa-dec-2-enoyl-ACP → NAD + 14-methyl-hexa-decanoyl-ACP in the cytosol. 14-methyl-trans-hexa-dec-2-enoyl-ACP:NAD+ oxidoreductase (A-specific) (EC 1.3.1.0), encoded by 1624__SBML_DOT9SBML_DOT__peg_._1277.
- → DNA replication in the cytosol. DNA replication, encoded by (1624__SBML_DOT9SBML_DOT__peg_._1633 or 1624__SBML_DOT9SBML_DOT__peg_._662 or 1624__SBML_DOT9SBML_DOT__peg_._866) and (1624__SBML_DOT9SBML_DOT__peg_._17 or 1624__SBML_DOT9SBML_DOT__peg_._881) and 1624__SBML_DOT9SBML_DOT__peg_._10 and 1624__SBML_DOT9SBML_DOT__peg_._11 and 1624__SBML_DOT9SBML_DOT__peg_._1309 and 1624__SBML_DOT9SBML_DOT__peg_._14 and 1624__SBML_DOT9SBML_DOT__peg_._1424 and 1624__SBML_DOT9SBML_DOT__peg_._1439 and 1624__SBML_DOT9SBML_DOT__peg_._1494 and 1624__SBML_DOT9SBML_DOT__peg_._15 and 1624__SBML_DOT9SBML_DOT__peg_._1533 and 1624__SBML_DOT9SBML_DOT__peg_._1612 and 1624__SBML_DOT9SBML_DOT__peg_._1618 and 1624__SBML_DOT9SBML_DOT__peg_._1619 and 1624__SBML_DOT9SBML_DOT__peg_._1681 and 1624__SBML_DOT9SBML_DOT__peg_._1682 and 1624__SBML_DOT9SBML_DOT__peg_._171 and 1624__SBML_DOT9SBML_DOT__peg_._1946 and 1624__SBML_DOT9SBML_DOT__peg_._1951.
- Succinylbenzoyl-CoA ⇌ CoA + 1-4-Dihydroxy-2-naphthoate in the cytosol. O-Succinylbenzoyl-CoA 1,4-dihydroxy-2-naphthoate-lyase (EC 4.1.3.36), encoded by 1624__SBML_DOT9SBML_DOT__peg_._990.
- ATP + H+ + ribose-5-phosphate ⇌ ADP + Ribose 1,5-bisphosphate in the cytosol. ATP:D-ribose-5-phosphate 1-phosphotransferase (EC 2.7.1.18), encoded by 1624__SBML_DOT9SBML_DOT__peg_._1400.
- CMP-N-acetylneuraminate + GT1a ⇌ CMP + H+ + GQ1 in the cytosol. rxn03463 (EC 2.4.99.8), encoded by 1624__SBML_DOT9SBML_DOT__peg_._1349.
- H2O + LACT ⇌ D-Glucose + Galactose in the cytosol. Lactose galactohydrolase (EC 3.2.1.108, 3.2.1.23), encoded by 1624__SBML_DOT9SBML_DOT__peg_._1233 or 1624__SBML_DOT9SBML_DOT__peg_._1233.
- D-Glucose ⇌ D-Fructose in the cytosol. D-glucose aldose-ketose-isomerase (EC 5.3.1.5), encoded by 1624__SBML_DOT9SBML_DOT__peg_._1279.
- ATP + D-Fructose ⇌ ADP + H+ + D-fructose-6-phosphate in the cytosol. ATP:D-fructose 6-phosphotransferase (EC 2.7.1.1, 2.7.1.4), encoded by 1624__SBML_DOT9SBML_DOT__peg_._263.
- ITP + D-fructose-6-phosphate ⇌ H+ + IDP + D-fructose-1,6-bisphosphate in the cytosol. ITP:D-fructose-6-phosphate 1-phosphotransferase (EC 2.7.1.11), encoded by 1624__SBML_DOT9SBML_DOT__peg_._1330 or 1624__SBML_DOT9SBML_DOT__peg_._459.
- UTP + D-fructose-6-phosphate ⇌ UDP + H+ + D-fructose-1,6-bisphosphate in the cytosol. UTP:D-fructose-6-phosphate 1-phosphotransferase (EC 2.7.1.11), encoded by 1624__SBML_DOT9SBML_DOT__peg_._1330 or 1624__SBML_DOT9SBML_DOT__peg_._459.
- ADP + D-fructose-6-phosphate ⇌ AMP + 2 H+ + D-fructose-1,6-bisphosphate in the cytosol. ADP:D-fructose-6-phosphate 1-phosphotransferase (EC 2.7.1.146), encoded by 1624__SBML_DOT9SBML_DOT__peg_._555.
- CTP + D-fructose-6-phosphate ⇌ H+ + CDP + D-fructose-1,6-bisphosphate in the cytosol. CTP:D-fructose-6-phosphate 1-phosphotransferase (EC 2.7.1.11), encoded by 1624__SBML_DOT9SBML_DOT__peg_._1330 or 1624__SBML_DOT9SBML_DOT__peg_._459.